EMBL GEMs Selenomonas bovis DSM 23594: Methylglyoxal Metabolism
Organism: Selenomonas bovis DSM 23594
4 reactions and 4 genes.
The model file names no subsystems; reactions are grouped by the subsystem or pathway that their identifiers have in BiGG, VMH, KEGG or MetaCyc, so a group may be only a fragment of its pathway.

- H+ + D-Lactaldehyde + NADH ⇌ (R)-Propane-1,2-diol + NAD+ in the cytosol. Lacaldehyde reductase (R-propane-1,2-diol forming) (EC 1.1.1.77), encoded by WP_019543311.1.
- Dihydroxyacetone phosphate → Methylglyoxal + Phosphate in the cytosol. Methylglyoxal synthase (EC 4.2.3.3), encoded by WP_019542039.1 (can also be spontaneous).
- Reduced glutathione + Methylglyoxal → (R)-S-Lactoylglutathione in the cytosol. Lactoylglutathione lyase (EC 4.4.1.5), encoded by WP_019542665.1.
- H2O + (R)-S-Lactoylglutathione → Reduced glutathione + H+ + D-Lactate in the cytosol. Hydroxyacylglutathione hydrolase (EC 3.1.2.6), encoded by WP_019543514.1.